AGORA2 Helicobacter pylori SNT49: Beta-alanine metabolism
Organism: Helicobacter pylori SNT49
3 reactions and 4 genes.
Reactions are grouped by the subsystem they have in other AGORA2 strains.

reaction | equation | compartment | EC | gene rule | PMID
Aminobutyraldehyde Dehydrogenase | 4-Aminobutanal + H2O + NAD+ => 4-Aminobutanoate + 2 H+ + NADH | cytoplasm | 1.2.1.-, 1.2.1.19, 1.2.1.3 | HPSNT_RS05765 or WP_000860861.1 | -
Aspartate 1-Decarboxylase | L-aspartate + H+ => beta-alanine + CO2 | cytoplasm | 4.1.1.11, 4.1.1.15 | 1055530.4.37.peg | -
beta-Alanyl-N(pai)-methyl-L-histidine hydrolase | Anserine + H2O <=> 3-Methylhistidine + beta-alanine | cytoplasm | - | HPSNT_RS02165 | -

Genes: HPSNT_RS05765, WP_000860861.1, 1055530.4.37.peg, HPSNT_RS02165